A KEGG organism pathway
Organism: Brevibacterium sp. JSBI002 (Prokaryotes > Bacteria > Actinomycetota > Brevibacterium)
Genes are placed on KEGG's reference pathway by orthology. The organism may not use every step.
Only part of this genome's gene assignments is listed here.

## Reactions
* Succinate + Quinone => Fumarate + Hydroquinone. Quinone + Succinate <=> Hydroquinone + Fumarate (R02164, EC 1.3.5.1). Catalysed by succinate dehydrogenase cytochrome b subunit: sdhC (LJ362_12100).

## Other genes on the map
* cydB (LJ362_09855): cytochrome bd ubiquinol oxidase subunit II [K00426; EC 7.1.1.7]
* atpB (LJ362_07370): F-type H+-transporting ATPase subunit a [K02108]
* atpE (LJ362_07375): F-type H+-transporting ATPase subunit c [K02110]
* atpA (LJ362_07390): F-type H+/Na+-transporting ATPase subunit alpha [K02111; EC 7.1.2.2, 7.2.2.1]
* atpD (LJ362_07400): F-type H+/Na+-transporting ATPase subunit beta [K02112; EC 7.1.2.2, 7.2.2.1]
* coxB (LJ362_08235): cytochrome c oxidase subunit II [K02275; EC 7.1.1.9]
* LJ362_08265: heme-copper oxidase subunit III [K02276; EC 7.1.1.9]
* ppk2 (LJ362_05360): polyphosphate kinase [K22468; EC 2.7.4.34]

Name of this pathway: Oxidative phosphorylation - Brevibacterium sp. JSBI002
KEGG pathway brej00190
Class: Metabolism > Energy metabolism

## Modules complete in this genome
* Succinate dehydrogenase, prokaryotes (M00149)
* F-type ATPase, prokaryotes and chloroplasts (M00157)
